Selenocompound metabolism in Parahaemophilus pittmaniae
Subsystem of 249188.3 (emmamglass/ProbioticsAndWomensHealth), a genome-scale metabolic model of Parahaemophilus pittmaniae. It holds 8 reactions and 22 genes.
The model file names no subsystems; reactions are grouped by the subsystem or pathway that their identifiers have in BiGG, VMH, KEGG or MetaCyc, so a group may be only a fragment of its pathway.
The model names genes by KEGG entries, such as pla:Plav_3064. These are probably homologs, not this organism's own genes.

1. ATP:selenate adenylyltransferase (rxn23129_c), EC 2.7.7.4
   Selenate + ATP <-> PPi + Adenylylselenate  (cytosol)
   Genes: pla:Plav_3064 or alus:STSP2_00020 or vta:A2771 or hpit:NCTC13334_01947 or nio:NITINOP_1277 or hpit:NCTC13334_01946 or ksc:CD178_02331 or gbm:Gbem_1629 or mph:MLP_23340 or met:M446_5479

2. Hydrogen selenide:NADP+ oxidoreductase (rxn32752_c), EC 1.8.1.-, 1.8.1.9
   3 NADPH + 4 H+ + Selenite <-> 3 H2O + 3 NADP + Selenide  (cytosol)
   Genes: nge:Natgr_3698 or mhad:B586_16720 or hpit:NCTC13334_01223

3. Selenide,Water Dikinase (rxn27531_c), EC 2.7.9.3
   H2O + ATP + Selenide <-> Selenophosphate + Phosphate + AMP + H+  (cytosol)
   Genes: hpit:NCTC13334_01230

4. Selenocysteine synthase (rxn35492_c), EC 2.9.1.1
   L-Seryl-tRNA(Sec) + Selenophosphate <-> L-Selenocysteinyl-tRNA(Sec) + Phosphate + 2 H+  (cytosol)
   Genes: hpit:NCTC13334_00378

5. methaneselenol:NADP+ oxidoreductase (rxn16213_c), EC 1.8.1.9
   Methylselenic acid + 2 NADPH + 3 H+ <-> Methaneselenol + 2 H2O + 2 NADP  (cytosol)
   Genes: nge:Natgr_3698 or mhad:B586_16720 or hpit:NCTC13334_01223

6. O-phosphorylhomoserine phosphate-lyase (adding selenocysteine) (rxn31264_c), EC 2.5.1.48
   Selenocysteine + O-Phosphorylhomoserine <-> Selenocystathionine + Phosphate  (cytosol)
   Genes: hpit:NCTC13334_01158

7. Selenocystathionine L-homocysteine-lyase (deaminating) (rxn03379_c), EC 4.4.1.8
   H2O + Selenocystathionine <-> NH3 + Pyruvate + Selenohomocysteine  (cytosol)
   Genes: hpit:NCTC13334_01799

8. 5-methyltetrahydropteroyltri-L-glutamate:L-selenohomocysteine Se-methyltransferase (rxn16206_c), EC 2.1.1.13, 2.1.1.14
   Selenohomocysteine + 5-Methyltetrahydropteroyltri-L-glutamate <-> Selenomethionine + Tetrahydropteroyltri-L-glutamate  (cytosol)
   Genes: hpit:NCTC13334_01472 or hpit:NCTC13334_01607 or hpit:NCTC13334_01781 or hpit:NCTC13334_02009 or daa:AKL17_2636

Genes: pla:Plav_3064, alus:STSP2_00020, vta:A2771, hpit:NCTC13334_01947, nio:NITINOP_1277, hpit:NCTC13334_01946, ksc:CD178_02331, gbm:Gbem_1629, mph:MLP_23340, met:M446_5479, hpit:NCTC13334_01230, nge:Natgr_3698, mhad:B586_16720, hpit:NCTC13334_01223, hpit:NCTC13334_01158, hpit:NCTC13334_01472, hpit:NCTC13334_01607, hpit:NCTC13334_01781, hpit:NCTC13334_02009, daa:AKL17_2636, hpit:NCTC13334_00378, hpit:NCTC13334_01799